# Lipoic acid metabolism - Microbulbifer sp. SH-1
KEGG pathway micl00785
Organism: Microbulbifer sp. SH-1 (Prokaryotes > Bacteria > other Gammaproteobacteria > Microbulbifer)
Derived from the reference map by orthology, which does not show that the pathway is active here.
Only part of this genome's gene assignments is listed here.
Class: Metabolism > Metabolism of cofactors and vitamins

## Pyruvate oxidation, pyruvate => acetyl-CoA (module M00307, complete in this genome)
1. Pyruvate + Thiamin diphosphate => 2-(alpha-Hydroxyethyl)thiamine diphosphate. Pyruvate + Thiamin diphosphate <=> 2-(alpha-Hydroxyethyl)thiamine diphosphate + CO2 (R00014, EC 1.2.4.1). Catalysed by pyruvate dehydrogenase E1 component: aceE (GNX18_19005).
2. 2-(alpha-Hydroxyethyl)thiamine diphosphate + Enzyme N6-(lipoyl)lysine <=> [Dihydrolipoyllysine-residue acetyltransferase] S-acetyldihydrolipoyllysine + Thiamin diphosphate (R03270, EC 1.2.4.1). Catalysed by pyruvate dehydrogenase E1 component: aceE.
3. [Dihydrolipoyllysine-residue acetyltransferase] S-acetyldihydrolipoyllysine => Acetyl-CoA + Enzyme N6-(dihydrolipoyl)lysine. Acetyl-CoA + Enzyme N6-(dihydrolipoyl)lysine <=> CoA + [Dihydrolipoyllysine-residue acetyltransferase] S-acetyldihydrolipoyllysine (R02569, EC 2.3.1.12). Catalysed by pyruvate dehydrogenase E2 component (dihydrolipoyllysine-residue acetyltransferase): aceF (GNX18_19010).
- Alternative to steps 1-3: Pyruvate => Acetyl-CoA. Pyruvate + CoA + NAD+ <=> Acetyl-CoA + CO2 + NADH + H+ (R00209, EC 1.2.1.104). Catalysed by pyruvate dehydrogenase E1 component: aceE; dihydrolipoyl dehydrogenase: lpdA (GNX18_01020); pyruvate dehydrogenase E2 component (dihydrolipoyllysine-residue acetyltransferase): aceF.
4. Enzyme N6-(dihydrolipoyl)lysine <=> Enzyme N6-(lipoyl)lysine. Enzyme N6-(dihydrolipoyl)lysine + NAD+ <=> Enzyme N6-(lipoyl)lysine + NADH + H+ (R07618, EC 1.8.1.4). Catalysed by dihydrolipoyl dehydrogenase: lpdA.

## Lipoic acid biosynthesis, plants and bacteria, octanoyl-ACP => dihydrolipoyl-E2/H (module M00881, complete in this genome)
1. Octanoyl-[acp] => [Lipoyl-carrier protein E2]-N6-octanoyl-L-lysine. Octanoyl-[acp] + Lipoyl-carrier protein E2 <=> [Lipoyl-carrier protein E2]-N6-octanoyl-L-lysine + Acyl-carrier protein (R12427, EC 2.3.1.181). Catalysed by lipoyl(octanoyl) transferase: lipB (GNX18_08330).
2. [Lipoyl-carrier protein E2]-N6-octanoyl-L-lysine => Enzyme N6-(dihydrolipoyl)lysine. [Lipoyl-carrier protein E2]-N6-octanoyl-L-lysine + [Fe-S] cluster scaffold protein carrying a [4Fe-4S]2+ cluster + 2 S-Adenosyl-L-methionine + 2 Reduced [2Fe-2S] ferredoxin + 8 H+ <=> Enzyme N6-(dihydrolipoyl)lysine + [Fe-S] cluster scaffold protein + 2 Hydrogen sulfide + 4 Fe2+ + 2 L-Methionine + 2 5'-Deoxyadenosine + 2 Oxidized [2Fe-2S] ferredoxin (R12423, EC 2.8.1.8). Catalysed by lipoyl synthase: lipA (GNX18_08325).
3. From the substrate of step 1: Octanoyl-[acp] => [Glycine cleavage system H]-N6-octanoyl-L-lysine. Octanoyl-[acp] + Glycine cleavage system H <=> [Glycine cleavage system H]-N6-octanoyl-L-lysine + Acyl-carrier protein (R12428, EC 2.3.1.181). Catalysed by lipoyl(octanoyl) transferase: lipB.
4. [Glycine cleavage system H]-N6-octanoyl-L-lysine => Dihydrolipoylprotein. [Glycine cleavage system H]-N6-octanoyl-L-lysine + [Fe-S] cluster scaffold protein carrying a [4Fe-4S]2+ cluster + 2 S-Adenosyl-L-methionine + 2 Reduced [2Fe-2S] ferredoxin + 8 H+ <=> Dihydrolipoylprotein + [Fe-S] cluster scaffold protein + 2 Hydrogen sulfide + 4 Fe2+ + 2 L-Methionine + 2 5'-Deoxyadenosine + 2 Oxidized [2Fe-2S] ferredoxin (R12424, EC 2.8.1.8). Catalysed by lipoyl synthase: lipA.

## Glycine cleavage system (module M00621, complete in this genome)
1. Glycine + Lipoylprotein <=> [Protein]-S8-aminomethyldihydrolipoyllysine + CO2 (R03425, EC 1.4.4.2). Catalysed by glycine cleavage system P protein (glycine dehydrogenase): gcvP (GNX18_08775).
2. [Protein]-S8-aminomethyldihydrolipoyllysine + Tetrahydrofolate <=> Dihydrolipoylprotein + 5,10-Methylenetetrahydrofolate + Ammonia (R04125, EC 2.1.2.10). Catalysed by glycine cleavage system T protein (aminomethyltransferase): gcvT (GNX18_16425).
3. Dihydrolipoylprotein <=> Lipoylprotein. Dihydrolipoylprotein + NAD+ <=> Lipoylprotein + NADH + H+ (R03815, EC 1.8.1.4). Catalysed by dihydrolipoyl dehydrogenase: lpdA.
4. From the substrate of step 2: Glycine + Tetrahydrofolate => Ammonia + 5,10-Methylenetetrahydrofolate. Glycine + Tetrahydrofolate + NAD+ <=> 5,10-Methylenetetrahydrofolate + Ammonia + CO2 + NADH + H+ (R01221, EC 1.4.1.27). Catalysed by glycine cleavage system P protein (glycine dehydrogenase): gcvP; dihydrolipoyl dehydrogenase: lpdA; glycine cleavage system T protein (aminomethyltransferase): gcvT; glycine cleavage system H protein: gcvH (GNX18_16430).

## Further reactions
- Links Thiamin diphosphate + 3-Methyl-2-oxobutanoic acid and 2-Methyl-1-hydroxypropyl-ThPP. 3-Methyl-2-oxobutanoic acid + Thiamin diphosphate <=> 2-Methyl-1-hydroxypropyl-ThPP + CO2 (R07599, EC 1.2.4.4). Catalysed by 2-oxoisovalerate dehydrogenase E1 component subunit alpha: pdhA (GNX18_13925).
- Links 2-Methyl-1-hydroxypropyl-ThPP + Enzyme N6-(lipoyl)lysine and Thiamin diphosphate + [Dihydrolipoyllysine-residue (2-methylpropanoyl)transferase] S-(2-methylpropanoyl)dihydrolipoyllysine. 2-Methyl-1-hydroxypropyl-ThPP + Enzyme N6-(lipoyl)lysine <=> [Dihydrolipoyllysine-residue (2-methylpropanoyl)transferase] S-(2-methylpropanoyl)dihydrolipoyllysine + Thiamin diphosphate (R07600, EC 1.2.4.4). Catalysed by 2-oxoisovalerate dehydrogenase E1 component subunit alpha: pdhA.
- Links Thiamin diphosphate + 4-Methyl-2-oxopentanoate and 3-Methyl-1-hydroxybutyl-ThPP. 4-Methyl-2-oxopentanoate + Thiamin diphosphate <=> 3-Methyl-1-hydroxybutyl-ThPP + CO2 (R07601, EC 1.2.4.4). Catalysed by 2-oxoisovalerate dehydrogenase E1 component subunit alpha: pdhA.
- Links 3-Methyl-1-hydroxybutyl-ThPP + Enzyme N6-(lipoyl)lysine and Thiamin diphosphate + [Dihydrolipoyllysine-residue (2-methylpropanoyl)transferase] S-(3-methylbutanoyl)dihydrolipoyllysine. 3-Methyl-1-hydroxybutyl-ThPP + Enzyme N6-(lipoyl)lysine <=> [Dihydrolipoyllysine-residue (2-methylpropanoyl)transferase] S-(3-methylbutanoyl)dihydrolipoyllysine + Thiamin diphosphate (R07602, EC 1.2.4.4). Catalysed by 2-oxoisovalerate dehydrogenase E1 component subunit alpha: pdhA.
- Links Thiamin diphosphate + (S)-3-Methyl-2-oxopentanoic acid and 2-Methyl-1-hydroxybutyl-ThPP. (S)-3-Methyl-2-oxopentanoic acid + Thiamin diphosphate <=> 2-Methyl-1-hydroxybutyl-ThPP + CO2 (R07603, EC 1.2.4.4). Catalysed by 2-oxoisovalerate dehydrogenase E1 component subunit alpha: pdhA.
- Links 2-Methyl-1-hydroxybutyl-ThPP + Enzyme N6-(lipoyl)lysine and Thiamin diphosphate + [Dihydrolipoyllysine-residue (2-methylpropanoyl)transferase] S-(2-methylbutanoyl)dihydrolipoyllysine. 2-Methyl-1-hydroxybutyl-ThPP + Enzyme N6-(lipoyl)lysine <=> [Dihydrolipoyllysine-residue (2-methylpropanoyl)transferase] S-(2-methylbutanoyl)dihydrolipoyllysine + Thiamin diphosphate (R07604, EC 1.2.4.4). Catalysed by 2-oxoisovalerate dehydrogenase E1 component subunit alpha: pdhA.
- [Dihydrolipoyllysine-residue succinyltransferase] S-glutaryldihydrolipoyllysine => Enzyme N6-(dihydrolipoyl)lysine + Glutaryl-CoA. Glutaryl-CoA + Enzyme N6-(dihydrolipoyl)lysine <=> CoA + [Dihydrolipoyllysine-residue succinyltransferase] S-glutaryldihydrolipoyllysine (R02571, EC 2.3.1.61). Catalysed by 2-oxoglutarate dehydrogenase E2 component (dihydrolipoamide succinyltransferase): odhB (GNX18_01015).
- [Dihydrolipoyllysine-residue succinyltransferase] S-succinyldihydrolipoyllysine => Succinyl-CoA + Enzyme N6-(dihydrolipoyl)lysine. Succinyl-CoA + Enzyme N6-(dihydrolipoyl)lysine <=> CoA + [Dihydrolipoyllysine-residue succinyltransferase] S-succinyldihydrolipoyllysine (R02570, EC 2.3.1.61). Catalysed by 2-oxoglutarate dehydrogenase E2 component (dihydrolipoamide succinyltransferase): odhB.

## Modules complete in this genome
- Glycine cleavage system (M00621)
- Pyruvate oxidation, pyruvate => acetyl-CoA (M00307)
- Lipoic acid biosynthesis, plants and bacteria, octanoyl-ACP => dihydrolipoyl-E2/H (M00881)
